Alanine and aspartate metabolism in an organism or community that the file does not name
Subsystem of Model Exported from COBRA Toolbox (Rimmi-K/chkn26), a genome-scale metabolic model of an organism or community that the file does not name. It holds 11 reactions and 12 genes.

reaction | equation | compartment | EC | gene rule | PMID
ARGSS: argininosuccinate synthase | ATP + L-aspartate(1-) + L-citrulline -> H+ + AMP + Diphosphate + N(omega)-(L-Arginino)succinate | cytosol | 6.3.4.5 | 417185 | -
ARGSL: argininosuccinate lyase | N(omega)-(L-Arginino)succinate <-> Fumarate + L-argininium(1+) | cytosol | 4.3.2.1 | 396498 or 417545 | -
ASPNATm: aspartate N-acetyltransferase, mitochondrial | Acetyl-CoA + L-aspartate(1-) -> H+ + CoA + N-acetyl-L-aspartate(2-) | cytosol | 2.3.1.17 | 339983 | -
ASNS1: asparagine synthase (glutamine-hydrolysing) | ATP + H2O + L-aspartate(1-) + L-glutamine -> H+ + AMP + Diphosphate + L-glutamate(1-) + L-asparagine | cytosol | 6.3.5.4 | 420574 | -
ASPTA: aspartate transaminase | 2-Oxoglutarate + L-aspartate(1-) <-> Oxaloacetate + L-glutamate(1-) | cytosol | 2.6.1.1, 1.4.3.2 | 396261 or 417039 | -
AGTim: alanine-glyoxylate transaminase (irreversible), mitochondrial | L-alanine + glyoxylate -> pyruvate + Glycine | unknownCompartment5 | 2.6.1.44 | 431666 | -
AGTix: alanine-glyoxylate transaminase (irreversible), (peroxisomal) | L-alanine + glyoxylate -> Glycine + pyruvate | unknownCompartment10 | 2.6.1.44 | 770344 | -
DASPO1p: D-aspartate oxidase, peroxisomal | H2O + O2 + D-aspartate(1-) -> Oxaloacetate + Hydrogen peroxide + Ammonium | cytosol | 1.4.3.1 | 770953 | -
ASPTAm: aspartate transaminase | 2-Oxoglutarate + L-aspartate(1-) <-> Oxaloacetate + L-glutamate(1-) | unknownCompartment5 | 2.6.1.1 | 396533 | -
NACASPAHn: N-Acetyl-L-aspartate amidohydrolase | H2O + N-acetyl-L-aspartate(2-) -> L-aspartate(1-) + acetate | unknownCompartment6 | 3.5.1.15 | 417609 | -
RE2031M: RE2031 | Acetyl-CoA + L-alanine <-> H+ + CoA + N-acetyl-L-alanine | unknownCompartment5 | 2.3.1.1 | - | -

Genes: 417185, 339983, 420574, 431666, 770344, 396498, 417545, 770953, 396261, 417039, 396533, 417609